# Histidine metabolism - Saccharolobus islandicus M.14.25
KEGG pathway sia00340
Organism: Saccharolobus islandicus M.14.25 (Prokaryotes > Archaea > Thermoproteota > Saccharolobus)
Genes are placed on KEGG's reference pathway by orthology. The organism may not use every step.
Class: Metabolism > Amino acid metabolism

## Histidine biosynthesis, PRPP => histidine (module M00026, partly present)
Step 1: 5-Phospho-alpha-D-ribose 1-diphosphate <=> 1-(5-Phospho-D-ribosyl)-ATP. 1-(5-Phospho-D-ribosyl)-ATP + Diphosphate <=> ATP + 5-Phospho-alpha-D-ribose 1-diphosphate (R01071, EC 2.4.2.17). Catalysed by ATP phosphoribosyltransferase: M1425_1539.
Step 2: 1-(5-Phospho-D-ribosyl)-ATP => Phosphoribosyl-AMP. 1-(5-Phospho-D-ribosyl)-ATP + H2O <=> Phosphoribosyl-AMP + Diphosphate (R04035, EC 3.6.1.31). Catalysed by phosphoribosyl-ATP pyrophosphohydrolase: M1425_1534.
Step 3: Phosphoribosyl-AMP => 5-(5-Phospho-D-ribosylaminoformimino)-1-(5-phosphoribosyl)-imidazole-4-carboxamide. Phosphoribosyl-AMP + H2O <=> 5-(5-Phospho-D-ribosylaminoformimino)-1-(5-phosphoribosyl)-imidazole-4-carboxamide (R04037, EC 3.5.4.19). Catalysed by phosphoribosyl-AMP cyclohydrolase: M1425_1532.
Step 4: 5-(5-Phospho-D-ribosylaminoformimino)-1-(5-phosphoribosyl)-imidazole-4-carboxamide <=> N-(5'-Phospho-D-1'-ribulosylformimino)-5-amino-1-(5''-phospho-D-ribosyl)-4-imidazolecarboxamide (R04640, EC 5.3.1.16). Catalysed by phosphoribosylformimino-5-aminoimidazole carboxamide ribotide isomerase: M1425_1538.
Step 5: N-(5'-Phospho-D-1'-ribulosylformimino)-5-amino-1-(5''-phospho-D-ribosyl)-4-imidazolecarboxamide => D-erythro-1-(Imidazol-4-yl)glycerol 3-phosphate. N-(5'-Phospho-D-1'-ribulosylformimino)-5-amino-1-(5''-phospho-D-ribosyl)-4-imidazolecarboxamide + L-Glutamine <=> D-erythro-1-(Imidazol-4-yl)glycerol 3-phosphate + 1-(5'-Phosphoribosyl)-5-amino-4-imidazolecarboxamide + L-Glutamate (R04558, EC 4.3.2.10). Catalysed by imidazole glycerol-phosphate synthase subunit HisF: M1425_1536; imidazole glycerol-phosphate synthase subunit HisH: M1425_1533.
Step 6: D-erythro-1-(Imidazol-4-yl)glycerol 3-phosphate => 3-(Imidazol-4-yl)-2-oxopropyl phosphate. D-erythro-1-(Imidazol-4-yl)glycerol 3-phosphate <=> 3-(Imidazol-4-yl)-2-oxopropyl phosphate + H2O (R03457, EC 4.2.1.19). Catalysed by imidazoleglycerol-phosphate dehydratase: M1425_1537.
Step 7: 3-(Imidazol-4-yl)-2-oxopropyl phosphate <=> L-Histidinol phosphate. L-Histidinol phosphate + 2-Oxoglutarate <=> 3-(Imidazol-4-yl)-2-oxopropyl phosphate + L-Glutamate (R03243, EC 2.6.1.9). Catalysed by histidinol-phosphate aminotransferase: M1425_1540, M1425_1656.
Step 8: L-Histidinol phosphate => L-Histidinol. Reaction R03013. No gene is listed for this step.
Step 9: L-Histidinol => L-Histidinal. L-Histidinol + NAD+ <=> L-Histidinal + NADH + H+ (R03012, EC 1.1.1.23). Catalysed by histidinol dehydrogenase: M1425_1535.
Step 10: L-Histidinal => L-Histidine. L-Histidinal + H2O + NAD+ <=> L-Histidine + NADH + H+ (R01163, EC 1.1.1.23). Catalysed by histidinol dehydrogenase: M1425_1535.
